One subsystem of agita_genomic (mishakula-group/Dechloromonas_agitata_GSM), a genome-scale metabolic model of an organism or community that the file does not name: 10 reactions and 16 genes.
The model file names no subsystems; reactions are grouped by the subsystem or pathway that their identifiers have in BiGG, VMH, KEGG or MetaCyc, so a group may be only a fragment of its pathway.

1. nitrous-oxide:ferricytochrome-c oxidoreductase, EC 1.7.2.5
   2 Cytochrome2 [album_c] + 2 NO [album_c] + 0.01 album_R00294_album_c upper bound [fraction_reaction] + 2 H-e [album_c] -> 2 Cytochrome3 [album_c] + Nitrous-oxide [album_c] + H2O-e [album_c]
   Genes: (album_Malb_1947 or album_Malb_1724) and album_Malb_1887

2. ammonia,ubiquinol:oxygen oxidoreductase, EC 1.14.99.39
   0.01 album_rxn14010_album_c upper bound [fraction_reaction] + O2-e [album_c] + Ubiquinol-8 [album_c] + NH3-e [album_c] -> H2O-e [album_c] + Ubiquinone-8 [album_c] + Hydroxylamine [album_c]
   Genes: album_Malb_1721 and album_Malb_1018 and album_Malb_1907

3. L-Glutamate:NADP+ oxidoreductase (transaminating), EC 1.4.1.13, 2.6.1.53
   2-Oxoglutarate0 [agitata_c] + L-Glutamine0 [agitata_c] + H+0 [agitata_c] + NADPH0 [agitata_c] + 0.01 agitata_GLUS_nadph_agitata_c lower bound [fraction_reaction] -> 2 L-Glutamate0 [agitata_c] + NADP0 [agitata_c]
   Genes: agitata_NZ_KI912532_1_628605_627139 and agitata_NZ_KI912532_1_633227_628635

4. Carbon-dioxide:ammonia ligase (ADP-forming,carbamate-phosphorylating), EC 6.3.4.16, 2.7.2.5
   2 ATP0 [agitata_c] + CO20 [agitata_c] + H2O0 [agitata_c] + NH30 [agitata_c] + 0.01 agitata_CPS_agitata_c upper bound [fraction_reaction] -> 2 ADP0 [agitata_c] + Carbamoylphosphate0 [agitata_c] + 3 H+0 [agitata_c] + Phosphate0 [agitata_c]
   Genes: agitata_NZ_KI912532_1_33370_30224

5. nitric-oxide:ferricytochrome-c oxidoreductase, EC 1.7.2.1, 1.9.3.2
   Cytochrome c2+0 [agitata_c] + 2 H+0 [agitata_c] + Nitrite0 [agitata_e] + 0.01 agitata_rxn00567_c0 lower bound [fraction_reaction] -> Cytochrome c3+0 [agitata_c] + H2O0 [agitata_e] + NO0 [agitata_e]
   Genes: agitata_NZ_KI912532_1_3582549_3580957

6. ammonia:ferricytochrome-c oxidoreductase, EC 1.7.2.2
   6 Cytochrome c3+0 + 2 H2O0 + NH30 -> 6 Cytochrome c2+0 + 8 H+0 + Nitrite0  (agitata_c)
   Genes: agitata_NZ_KI912532_1_946801_945485 Closed in the default model.

7. Nitrite reductase (NAD(P)H), EC 1.7.1.4, 1.6.6.4
   5 H+0 [agitata_c] + 3 NADPH0 [agitata_c] + Nitrite0 [agitata_c] + 0.01 agitata_NTRIR2y_agitata_c lower bound [fraction_reaction] -> 2 H2O0 [agitata_c] + 3 NADP0 [agitata_c] + NH30 [agitata_c]
   Genes: agitata_NZ_KI912532_1_1847449_1849848

8. hydroxylamine dehydrogenase, EC 1.7.2.6
   4 Cytochrome c3+0 [agitata_c] + H2O0 [agitata_c] + Hydroxylamine0 [agitata_c] + 0.01 agitata_rxn40053_c0 upper bound [fraction_reaction] -> 4 Cytochrome c2+0 [agitata_c] + 5 H+0 [agitata_e] + Nitrite0 [agitata_c]
   Genes: agitata_NZ_KI912532_1_946801_945485

9. nitrite:NAD+ oxidoreductase, EC 1.7.1.1, 1.6.6.1
   H+0 [agitata_c] + NADH0 [agitata_c] + Nitrate0 [agitata_c] + 0.01 agitata_NITR_agitata_c lower bound [fraction_reaction] -> H2O0 [agitata_c] + NAD0 [agitata_c] + Nitrite0 [agitata_c]
   Genes: agitata_NZ_KI912532_1_1407206_1406037 and agitata_NZ_KI912532_1_1543870_1542959 and (agitata_NZ_KI912532_1_1669577_1672087 or agitata_NZ_KI912532_1_1843302_1845971) and agitata_NZ_KI912532_1_1847449_1849848

10. nitrite:NADP+ oxidoreductase, EC 1.7.1.3, 1.6.6.3
   H+0 [agitata_c] + NADPH0 [agitata_c] + Nitrate0 [agitata_c] + 0.01 agitata_rxn00572_agitata_c0_agitata_c lower bound [fraction_reaction] -> H2O0 [agitata_c] + NADP0 [agitata_c] + Nitrite0 [agitata_c]
   Genes: agitata_NZ_KI912532_1_1407206_1406037

Genes: agitata_NZ_KI912532_1_628605_627139, agitata_NZ_KI912532_1_633227_628635, agitata_NZ_KI912532_1_33370_30224, agitata_NZ_KI912532_1_3582549_3580957, agitata_NZ_KI912532_1_1847449_1849848, agitata_NZ_KI912532_1_1407206_1406037, agitata_NZ_KI912532_1_1543870_1542959, agitata_NZ_KI912532_1_1669577_1672087, agitata_NZ_KI912532_1_1843302_1845971, agitata_NZ_KI912532_1_946801_945485, album_Malb_1947, album_Malb_1724, album_Malb_1887, album_Malb_1721, album_Malb_1018, album_Malb_1907

Subsystem: Nitrogen metabolism